Pentose phosphate pathway in an organism or community that the file does not name
Subsystem of panAcinetobacter_haemolyticus (opencobra/cobratoolbox), a genome-scale metabolic model of an organism or community that the file does not name. It holds 14 reactions and 10 genes.

- ATP + 2-deoxy-D-ribose → 2-deoxy-D-ribose 5-phosphate(2-) + ADP + H+ in the cytosol. Deoxyribokinase (EC 2.7.1.15), encoded by g.31235.CDS.1546.
- 2-Deoxy-D-ribose 1-phosphate ⇌ 2-deoxy-D-ribose 5-phosphate(2-) in the cytosol. 2-Deoxy-D-Ribose 1-Phosphate 1, 5-Phosphomutase Ec:5.4.2.7, encoded by g.31235.CDS.1598.
- Sedoheptulose 1,7-bisphosphate ⇌ Dihydroxyacetone phosphate + D-Erythrose 4-phosphate in the cytosol. Sedoheptulose 1,7-bisphosphate D-glyceraldehyde-3-phosphate-lyase (EC 4.1.2, 4.1.2.13), encoded by g.31235.CDS.1952.
- Glyceraldehyde 3-phosphate + Sedoheptulose 7-phosphate ⇌ D-Erythrose 4-phosphate + D-Fructose 6-phosphate in the cytosol. Transaldolase (EC 2.2.1.2), encoded by 1217986.3.peg.1614.
- D-Erythrose 4-phosphate + D-xylulose 5-phosphate(2-) ⇌ D-Fructose 6-phosphate + Glyceraldehyde 3-phosphate in the cytosol. Transketolase (EC 2.2.1.1), encoded by 1217986.3.peg.2137.
- alpha-D-Ribose 5-phosphate + D-xylulose 5-phosphate(2-) ⇌ Glyceraldehyde 3-phosphate + Sedoheptulose 7-phosphate in the cytosol. Transketolase (EC 2.2.1.1), encoded by 1217986.3.peg.2137.
- beta D-glucose + Menaquinone 8 ⇌ Gluconolactone + Menaquinol 8 in the cytosol. beta-D-Glucose:quinone 1-oxoreductase (menaquinone), encoded by 1217986.3.peg.926.
- beta D-glucose + Ubiquinone-8 ⇌ Gluconolactone + Ubiquinol-8 in the cytosol. beta-D-Glucose:quinone 1-oxoreductase (ubiquinone), encoded by 1217986.3.peg.926.
- alpha-D-Ribose 1-phosphate ⇌ alpha-D-Ribose 5-phosphate in the cytosol. Phosphopentomutase (EC 5.4.2, 5.4.2.2, 5.4.2.7), encoded by g.31235.CDS.1598.
- ATP + alpha-D-Ribose 5-phosphate ⇌ AMP + H+ + 5-Phospho-alpha-D-ribose 1-diphosphate in the cytosol. Phosphoribosylpyrophosphate Synthetase (EC 2.7.6.1), encoded by g.31235.CDS.2189.
- alpha-D-Ribose 5-phosphate ⇌ D-ribulose 5-phosphate(2-) in the cytosol. Ribose-5-Phosphate Isomerase (EC 5.3.1.6), encoded by 1217986.3.peg.1872.
- D-ribulose 5-phosphate(2-) ⇌ D-xylulose 5-phosphate(2-) in the cytosol. Ribulose 5-Phosphate 3-Epimerase (EC 5.1.3.1), encoded by g.31235.CDS.2634.
- ATP + D-ribose → ADP + H+ + alpha-D-Ribose 5-phosphate in the cytosol. Ribokinase (EC 2.7.1.15), encoded by g.31235.CDS.1546.
- ATP + D-ribulose → ADP + H+ + D-ribulose 5-phosphate(2-) in the cytosol. D-Ribulokinase, encoded by g.31235.CDS.1321.